One subsystem of SRR9220051.asm1 (Gibbons-Lab/2021_microbiome_course_data), a genome-scale metabolic model of an organism or community that the file does not name: 5 reactions and 1 gene.
The model file names no subsystems; reactions are grouped by the subsystem or pathway that their identifiers have in BiGG, VMH, KEGG or MetaCyc, so a group may be only a fragment of its pathway.

1. Acetamide transport, extracellular
   Acetamide [extracellular space] -> Acetamide [cytosol]

2. Release of biotin across the basolatral membrane
   Biotin [cytosol] <-> Biotin [extracellular space]

3. IBTOLt
   Isobutanol [cytosol] -> Isobutanol [extracellular space]

4. M4POt
   4-methylphenol [cytosol] -> 4-methylphenol [extracellular space]

5. Inorganic phosphate exchange, diffusion
   Phosphate [cytosol] -> Phosphate [extracellular space]
   Genes: k141_125_2

Subsystem: Transport of unknown mechanism